# Cysteine and methionine metabolism - Streptococcus iniae SF1
KEGG pathway sik00270
Organism: Streptococcus iniae SF1 (Prokaryotes > Bacteria > Bacilli > Streptococcus)
The steps and any description are KEGG's general ones. This genome's genes are matched to them by orthology.
Class: Metabolism > Amino acid metabolism

## Cysteine biosynthesis, serine => cysteine (module M00021, complete in this genome)
1) L-Serine <=> O-Acetyl-L-serine. L-Serine + Acetyl-CoA <=> O-Acetyl-L-serine + CoA (R00586, EC 2.3.1.30). Catalysed by serine O-acetyltransferase: K710_0317.
2) O-Acetyl-L-serine + Hydrogen sulfide => L-Cysteine. O-Acetyl-L-serine + Hydrogen sulfide <=> L-Cysteine + Acetate (R00897, EC 2.5.1.47). Catalysed by cysteine synthase: K710_1646.

## Methionine biosynthesis, aspartate => homoserine => methionine (module M00017, partly present)
1) L-Aspartate => 4-Phospho-L-aspartate. ATP + L-Aspartate <=> ADP + 4-Phospho-L-aspartate (R00480, EC 2.7.2.4). Catalysed by aspartate kinase: K710_0395.
2) 4-Phospho-L-aspartate => L-Aspartate 4-semialdehyde. L-Aspartate 4-semialdehyde + Orthophosphate + NADP+ <=> 4-Phospho-L-aspartate + NADPH + H+ (R02291, EC 1.2.1.11). Catalysed by aspartate-semialdehyde dehydrogenase: K710_1003.
3) L-Aspartate 4-semialdehyde <=> L-Homoserine. L-Homoserine + NAD+ <=> L-Aspartate 4-semialdehyde + NADH + H+ (R01773, EC 1.1.1.3). Catalysed by homoserine dehydrogenase: K710_1134. Alternatively: L-Homoserine + NADP+ <=> L-Aspartate 4-semialdehyde + NADPH + H+ (R01775, EC 1.1.1.3). Catalysed by homoserine dehydrogenase: K710_1134.
4) L-Homoserine <=> O-Succinyl-L-homoserine. Reaction R01777. No gene is listed for this step.
5) O-Succinyl-L-homoserine => L-Cystathionine. Reaction R03260. No gene is listed for this step.
6) From the product of step 3: L-Homoserine => O-Phospho-L-homoserine. ATP + L-Homoserine <=> ADP + O-Phospho-L-homoserine (R01771, EC 2.7.1.39). Catalysed by homoserine kinase: K710_1133.
7) O-Phospho-L-homoserine => L-Cystathionine. Reaction R13363. No gene is listed for this step.
8) L-Cystathionine => L-Homocysteine. L-Cystathionine + H2O <=> L-Homocysteine + Ammonia + Pyruvate (R01286, EC 4.4.1.13). Catalysed by cysteine-S-conjugate beta-lyase: K710_2044.
9) L-Homocysteine => L-Methionine. Reaction R00946 or R04405. No gene is listed for this step.

## Cysteine biosynthesis, methionine => cysteine (module M00609, partly present)
1) L-Methionine => S-Adenosyl-L-methionine. Orthophosphate + Diphosphate + S-Adenosyl-L-methionine <=> ATP + L-Methionine + H2O (R00177, EC 2.5.1.6). Catalysed by S-adenosylmethionine synthetase: K710_0664.
2) S-Adenosyl-L-methionine => S-Adenosyl-L-homocysteine. Reaction R10404. No gene is listed for this step.
3) S-Adenosyl-L-homocysteine => S-Ribosyl-L-homocysteine. S-Adenosyl-L-homocysteine + H2O <=> S-Ribosyl-L-homocysteine + Adenine (R00194, EC 3.2.2.9). Catalysed by adenosylhomocysteine nucleosidase: K710_1501.
4) S-Ribosyl-L-homocysteine => L-Homocysteine. S-Ribosyl-L-homocysteine <=> (S)-4,5-Dihydroxypentane-2,3-dione + L-Homocysteine (R01291, EC 4.4.1.21). Catalysed by S-ribosylhomocysteine lyase: K710_1662.
5) L-Homocysteine => L-Cystathionine. Reaction R10305. No gene is listed for this step.
6) L-Cystathionine <=> L-Cysteine. Reaction R01001. No gene is listed for this step.

## Further reactions
* 5'-Methylthioadenosine => 5-Methylthio-D-ribose. 5'-Methylthioadenosine + H2O <=> Adenine + 5-Methylthio-D-ribose (R01401, EC 3.2.2.9). Catalysed by adenosylhomocysteine nucleosidase: K710_1501.
* 4-Methylthio-2-oxobutanoic acid <=> L-Methionine. L-Glutamine + 4-Methylthio-2-oxobutanoic acid <=> 2-Oxoglutaramate + L-Methionine (R12507, EC 2.6.1.117). Catalysed by L-glutamine---4-(methylsulfanyl)-2-oxobutanoate aminotransferase: K710_0641.
* S-Adenosyl-L-methionine => S-Adenosyl-L-homocysteine. S-Adenosyl-L-methionine + DNA cytosine <=> S-Adenosyl-L-homocysteine + 5-Methylcytosine in DNA (R04858, EC 2.1.1.37). Catalysed by DNA (cytosine-5)-methyltransferase 1: K710_0520.
* 2-Oxobutanoate <=> (S)-2-Aminobutanoate. (S)-2-Aminobutanoate + 2-Oxoglutarate <=> 2-Oxobutanoate + L-Glutamate (R10991, EC 2.6.1.42). Catalysed by branched-chain amino acid aminotransferase: K710_0864.
* L-Cysteine <=> Pyruvate. L-Cysteine + H2O <=> Hydrogen sulfide + Pyruvate + Ammonia (R00782, EC 4.4.1.13). Catalysed by cysteine-S-conjugate beta-lyase: K710_2044.
* Mercaptopyruvate => 3-Mercaptolactate. 3-Mercaptolactate + NAD+ <=> Mercaptopyruvate + NADH + H+ (R03104, EC 1.1.1.27). Catalysed by L-lactate dehydrogenase: K710_1069, K710_1213.
* L-Cystine => Thiocysteine. L-Cystine + H2O <=> Pyruvate + Ammonia + Thiocysteine (R02408, EC 4.4.1.13). Catalysed by cysteine-S-conjugate beta-lyase: K710_2044.
* L-Serine => Dehydroalanine. L-Serine <=> Dehydroalanine + H2O (R00590, EC 4.3.1.17). Catalysed by L-serine dehydratase: K710_2189, K710_2190.
* O-Phospho-L-serine <=> 3-Phosphonooxypyruvate. O-Phospho-L-serine + 2-Oxoglutarate <=> 3-Phosphonooxypyruvate + L-Glutamate (R04173, EC 2.6.1.52). Catalysed by phosphoserine aminotransferase: K710_1533.
* 3-Phosphonooxypyruvate <=> 3-Phospho-D-glycerate. 3-Phospho-D-glycerate + NAD+ <=> 3-Phosphonooxypyruvate + NADH + H+ (R01513, EC 1.1.1.95). Catalysed by D-3-phosphoglycerate dehydrogenase / 2-oxoglutarate reductase: K710_1531.
* O-Phospho-L-serine => L-Cysteine. O-Phospho-L-serine + Hydrogen sulfide <=> L-Cysteine + Orthophosphate (R07274, EC 2.5.1.47). Catalysed by cysteine synthase: K710_1646.
* L-Methionine S-oxide => L-Methionine. L-Methionine + Thioredoxin disulfide + H2O <=> L-Methionine S-oxide + Thioredoxin (R02025, EC 1.8.4.14). Catalysed by L-methionine (R)-S-oxide reductase: K710_0658.

## Modules complete in this genome
* Cysteine biosynthesis, serine => cysteine (M00021)
